Tetrahydrobiopterin metabolism in Veillonella atypica KON
Subsystem of AGORA2 Veillonella atypica KON, a genome-scale metabolic model of Veillonella atypica KON, version 2.01. It holds 4 reactions and 4 genes.

1. Sepiapterin aminohydrolase
   H2O + H+ + Sepiapterin ⇌ Ammonium + Xanthopterin-B2  (cytosol)
   Genes: VAHSUH02_RS05655

2. 6, 7-Dihydropteridine Reductase, EC 1.5.1.34
   6,7-dihydrobiopterin + H+ + NADH → NAD+ + 5,6,7,8-tetrahydrobiopterin  (cytosol)
   Genes: VAHSUH02_RS00450
   MetaNetX MNXR97436

3. GTP Cyclohydrolase I, EC 3.5.4.16
   GTP + H2O → 7,8-dihydroneopterin 3-triphosphate(4-) + Formate + H+  (cytosol)
   Genes: VAHSUH02_RS07000 or VAHSUH02_RS09510
   Rhea 17476; KEGG R00424; MetaNetX MNXR100453

4. NADPH:6, 7-Dihydropteridine Oxidoreductase Ec:1.5.1.34
   6,7-dihydrobiopterin + H+ + NADPH → NADP+ + 5,6,7,8-tetrahydrobiopterin  (cytosol)
   Genes: VAHSUH02_RS00450
   MetaNetX MNXR105334